BW25113 (Rodri-rf/Metabolic_engineering_weird_tests): Murein Biosynthesis
Organism: Escherichia coli str. K-12 substr. MG1655
15 reactions and 19 genes.
The model file names no subsystems; reactions are grouped by the subsystem or pathway that their identifiers have in BiGG, VMH, KEGG or MetaCyc, so a group may be only a fragment of its pathway.

1. Murein polymerizing transglycosylase (MPTG)
   2 Undecaprenyl-diphospho-N-acetylmuramoyl-(N-acetylglucosamine)-L-ala-D-glu-meso-2,6-diaminopimeloyl-D-ala-D-ala [cytosol] → 2 H+ [cytosol] + Two linked disacharide pentapeptide murein units (uncrosslinked, middle of chain) [periplasm] + 2 Undecaprenyl diphosphate [cytosol]
   Genes: (murJ and ftsW and mtgA) or (mrcA and murJ and ftsW) or (pbpC and murJ and ftsW) or (mrcB and murJ and ftsW)

2. Murein polymerizing transglycosylase 2 (three linked units) (MPTG2)
   Two linked disacharide pentapeptide murein units (uncrosslinked, middle of chain) [periplasm] + Undecaprenyl-diphospho-N-acetylmuramoyl-(N-acetylglucosamine)-L-ala-D-glu-meso-2,6-diaminopimeloyl-D-ala-D-ala [cytosol] → H+ [cytosol] + Three linked disacharide pentapeptide murein units (uncrosslinked, middle of chain) [periplasm] + Undecaprenyl diphosphate [cytosol]
   Genes: (mrcB and murJ and ftsW) or (murJ and ftsW and mtgA) or (mrcA and murJ and ftsW) or (pbpC and murJ and ftsW)

3. Murein crosslinking transpeptidase 1A:(A2pm->D-ala) (periplasm) (MCTP2App)
   Three linked disacharide pentapeptide murein units (uncrosslinked, middle of chain) → 2 D-Alanine + Three disacharide linked murein units (pentapeptide crosslinked tetrapeptide (A2pm->D-ala) tetrapeptide corsslinked tetrapeptide (A2pm->D-ala)) (middle of chain)  (periplasm)
   Genes: (mrdA and ftsI and mrcA) or (mrdA and ftsI and mrcB)

4. Murein D,D-carboxypeptidase (murein5px4px4p) (periplasm) (MDDCP2pp), EC 3.4.16.4
   H2O + Three disacharide linked murein units (pentapeptide crosslinked tetrapeptide (A2pm->D-ala) tetrapeptide corsslinked tetrapeptide (A2pm->D-ala)) (middle of chain) → D-Alanine + Three disacharide linked murein units (tetrapeptide crosslinked tetrapeptide (A2pm->D-ala) & tetrapeptide corsslinked tetrapeptide (A2pm->D-ala)) (middle of chain)  (periplasm)
   Genes: dacA or dacB or dacC or dacD or yfeW or ampH

5. Murein crosslinking transpeptidase 1A:(A2pm->D-ala) (periplasm) (MCTP1App)
   Two linked disacharide pentapeptide murein units (uncrosslinked, middle of chain) → D-Alanine + Two disacharide linked murein units, pentapeptide crosslinked tetrapeptide (A2pm->D-ala) (middle of chain)  (periplasm)
   Genes: (mrdA and ftsI and mrcA) or (mrdA and ftsI and mrcB)

6. Murein D,D-carboxypeptidase (murein5px4p) (periplasm) (MDDCP1pp), EC 3.4.16.4
   H2O + Two disacharide linked murein units, pentapeptide crosslinked tetrapeptide (A2pm->D-ala) (middle of chain) → D-Alanine + Two disacharide linked murein units, tetrapeptide corsslinked tetrapeptide (A2pm->D-ala) (middle of chain)  (periplasm)
   Genes: dacA or dacB or dacC or dacD or ampH or yfeW

7. Murein L,D-carboxypeptidase (murein5px4p) (periplasm) (MLDCP1App), EC 3.4.17.13
   H2O + Two disacharide linked murein units, pentapeptide crosslinked tetrapeptide (A2pm->D-ala) (middle of chain) → D-Alanyl-D-alanine + Two disacharide linked murein units, tripeptide crosslinked tetrapeptide (A2pm->D-ala) (middle of chain)  (periplasm)
   Genes: ldtD or ldtA or ldtC or ldtE or ldtB

8. Murein crosslinking transpeptidase 1B:(A2pm->A2pm) (periplasm) (MCTP1Bpp)
   Two linked disacharide pentapeptide murein units (uncrosslinked, middle of chain) → D-Alanyl-D-alanine + Two disacharide linked murein units, pentapeptide corsslinked tripeptide (A2pm->A2pm) (middle of chain)  (periplasm)
   Genes: ldtE or ldtD

9. Murein L,D-carboxypeptidase (murein5px3p) (periplasm) (MLDCP3App), EC 3.4.17.13
   H2O + Two disacharide linked murein units, pentapeptide corsslinked tripeptide (A2pm->A2pm) (middle of chain) → D-Alanyl-D-alanine + Two disacharide linked murein units, tripeptide crosslinked tripeptide (A2pm->A2pm) (middle of chain)  (periplasm)
   Genes: ldtD or ldtA or ldtC or ldtE or ldtB

10. Murein D,D-carboxypeptidase (murein5p5p) (periplasm) (MDDCP3pp), EC 3.4.16.4
   H2O + Two linked disacharide pentapeptide murein units (uncrosslinked, middle of chain) → D-Alanine + Two linked disacharide pentapeptide and tetrapeptide murein units (uncrosslinked, middle of chain)  (periplasm)
   Genes: dacA or dacB or dacC or dacD or yfeW or ampH

11. Murein D,D-carboxypeptidase (murein5p4p) (periplasm) (MDDCP4pp), EC 3.4.16.4
   H2O + Two linked disacharide pentapeptide and tetrapeptide murein units (uncrosslinked, middle of chain) → D-Alanine + Two linked disacharide tetrapeptide murein units (uncrosslinked, middle of chain)  (periplasm)
   Genes: dacA or dacB or dacC or dacD or yfeW or ampH

12. Murein L,D-carboxypeptidase (murein4p4p) (periplasm) (MLDCP1Bpp), EC 3.4.17.13
   H2O + Two linked disacharide tetrapeptide murein units (uncrosslinked, middle of chain) → D-Alanine + Two linked disacharide tetrapeptide and tripeptide murein units (uncrosslinked, middle of chain)  (periplasm)
   Genes: ldtD or ldtA or ldtC or ldtE or ldtB

13. Murein L,D-carboxypeptidase (murein4p3p) (periplasm) (MLDCP2Bpp), EC 3.4.17.13
   H2O + Two linked disacharide tetrapeptide and tripeptide murein units (uncrosslinked, middle of chain) → D-Alanine + Two linked disacharide tripeptide murein units (uncrosslinked, middle of chain)  (periplasm)
   Genes: ldtC or ldtB or ldtA or ldtE or ldtD

14. Murein L,D-carboxypeptidase (murein5p5p) (periplasm) (MLDCP2App), EC 3.4.17.13
   H2O + Two linked disacharide pentapeptide murein units (uncrosslinked, middle of chain) → D-Alanyl-D-alanine + Two linked disacharide pentapeptide and tripeptide murein units (uncrosslinked, middle of chain)  (periplasm)
   Genes: ldtC or ldtE or ldtB or ldtD or ldtA

15. Murein D,D-carboxypeptidase (murein5p3p) (periplasm) (MDDCP5pp), EC 3.4.16.4
   H2O + Two linked disacharide pentapeptide and tripeptide murein units (uncrosslinked, middle of chain) → D-Alanine + Two linked disacharide tetrapeptide and tripeptide murein units (uncrosslinked, middle of chain)  (periplasm)
   Genes: dacA or dacB or dacC or dacD or yfeW or ampH

Genes: dacA, dacB, dacC, dacD, ampH, yfeW, murJ, ftsW, mtgA, mrcA, pbpC, mrcB, mrdA, ftsI, ldtE, ldtD, ldtC, ldtB, ldtA